One subsystem of 657318.4 (emmamglass/PATHGENN), a genome-scale metabolic model of Agathobacter rectalis DSM 17629: 12 reactions and 13 genes.
The model file names no subsystems; reactions are grouped by the subsystem or pathway that their identifiers have in BiGG, VMH, KEGG or MetaCyc, so a group may be only a fragment of its pathway.
Identifiers like ert:EUR_20280 are KEGG genes, often of other species, which seem to stand in for this genome's matching genes.

1. Cdp-Me Kinase, EC 2.7.1.148
   4--cytidine5-diphospho-2-C-methyl-D-erythritol + ATP <-> 2-phospho-4--cytidine5-diphospho-2-C-methyl-D-erythritol + ADP + H+  (cytosol)
   Genes: ert:EUR_20280

2. 2-C-methyl-D-erythritol 2,4-cyclodiphosphate synthase, EC 4.6.1.12
   2-C-methyl-D-erythritol2-4-cyclodiphosphate + CMP -> 2-phospho-4--cytidine5-diphospho-2-C-methyl-D-erythritol  (cytosol)
   Genes: ert:EUR_10140

3. 1-Deoxy-D-xylulose-5-phosphate isomeroreductase, EC 1.1.1.267
   2-C-methyl-D-erythritol4-phosphate + NADP <-> NADPH + H+ + 1-deoxy-D-xylulose5-phosphate  (cytosol)
   Genes: ert:EUR_13510

4. (E)-4-hydroxy-3-methylbut-2-en-1-yl-diphosphate:oxidized ferredoxin, EC 1.17.7.1
   2 H+ + 2-C-methyl-D-erythritol2-4-cyclodiphosphate + 2 Reducedferredoxin <-> 1-Hydroxy-2-methyl-2-butenyl 4-diphosphate + H2O + 2 Oxidizedferredoxin  (cytosol)
   Genes: ert:EUR_13490

5. (E)-4-hydroxy-3-methylbut-2-en-1-yl diphosphate reductase, EC 1.17.1.2
   NADH + H+ + 1-Hydroxy-2-methyl-2-butenyl 4-diphosphate -> H2O + NAD + DMAPP  (cytosol)
   Genes: ert:EUR_12130 or piv:NCTC13079_00754

6. Isopentenylpyrophosphate Isomerase, EC 5.3.3.2
   Isopentenyldiphosphate <-> DMAPP  (cytosol)
   Genes: lgc:A9176_01770 or piv:NCTC13079_01562 or ten:LPB136_04475

7. (2E,6E)-farnesyl diphosphate synthetase, EC 2.5.1.1
   Isopentenyldiphosphate + DMAPP -> PPi + H+ + Geranyldiphosphate  (cytosol)
   Genes: ert:EUR_17810

8. (2E,6E)-farnesyl diphosphate synthase, EC 2.5.1.10
   Geranyldiphosphate + Isopentenyldiphosphate -> PPi + H+ + Farnesyldiphosphate  (cytosol)
   Genes: ert:EUR_17810

9. Heppp Synthase, EC 2.5.1.30
   Farnesyldiphosphate + 4 Isopentenyldiphosphate -> all-trans-Heptaprenyl diphosphate + 4 PPi + 4 H+  (cytosol)
   Genes: ert:EUR_12300 or sth:STH903

10. Trans,Trans-Farnesyl-Diphosphate:Isopentenyl-Diphosphate Farnesyltranstransferase, EC 2.5.1.29
   Isopentenyldiphosphate + Farnesyldiphosphate -> Geranylgeranyl diphosphate + PPi + H+  (cytosol)
   Genes: ert:EUR_17810

11. (E)-4-hydroxy-3-methylbut-2-en-1-yl diphosphate reductase, EC 1.17.1.2
   NADPH + H+ + 1-Hydroxy-2-methyl-2-butenyl 4-diphosphate -> H2O + NADP + Isopentenyldiphosphate  (cytosol)
   Genes: ert:EUR_12130 or piv:NCTC13079_00754

12. Di-Trans,Poly-Cis-Decaprenyl-Diphosphate:Isopentenyl-Diphosphate, EC 2.5.1.31
   trans,trans,cis-Geranylgeranyl diphosphate + 7 Isopentenyldiphosphate -> 7 PPi + 7 H+ + Bactoprenyl diphosphate  (cytosol)
   Genes: ert:EUR_13530

Subsystem: Terpenoid backbone biosynthesis